Pathway: One carbon pool by folate - Vibrio cholerae O1 MJ-1236
KEGG pathway vcj00670
Organism: Vibrio cholerae O1 MJ-1236 (Prokaryotes > Bacteria > other Gammaproteobacteria > Vibrio)
Projected from a reference pathway through KEGG orthologs, so not all of it need apply to this organism.
Class: Metabolism > Metabolism of cofactors and vitamins

C1-unit interconversion, prokaryotes (module M00140, complete in this genome):
(1) Tetrahydrofolate <=> 5,10-Methylenetetrahydrofolate. 5,10-Methylenetetrahydrofolate + Glycine + H2O <=> Tetrahydrofolate + L-Serine (R00945, EC 2.1.2.1). Catalysed by glycine hydroxymethyltransferase: VCD_000996, VCD_003394.
(2) 5,10-Methylenetetrahydrofolate <=> 5,10-Methenyltetrahydrofolate. 5,10-Methylenetetrahydrofolate + NADP+ <=> 5,10-Methenyltetrahydrofolate + NADPH (R01220, EC 1.5.1.5). Catalysed by methylenetetrahydrofolate dehydrogenase (NADP+) / methenyltetrahydrofolate cyclohydrolase: VCD_002420.
(3) 5,10-Methenyltetrahydrofolate <=> 10-Formyltetrahydrofolate. 5,10-Methenyltetrahydrofolate + H2O <=> 10-Formyltetrahydrofolate + H+ (R01655, EC 3.5.4.9). Catalysed by methylenetetrahydrofolate dehydrogenase (NADP+) / methenyltetrahydrofolate cyclohydrolase: VCD_002420.
(4) 10-Formyltetrahydrofolate <=> Tetrahydrofolate. Tetrahydrofolate + Formate + ATP <=> ADP + Orthophosphate + 10-Formyltetrahydrofolate (R00943, EC 6.3.4.3). Catalysed by formate--tetrahydrofolate ligase: VCD_000707.

Further reactions:
  L-Methionine => S-Adenosyl-L-methionine. Orthophosphate + Diphosphate + S-Adenosyl-L-methionine <=> ATP + L-Methionine + H2O (R00177, EC 2.5.1.6). Catalysed by S-adenosylmethionine synthetase: VCD_001134.
  5-Methyltetrahydrofolate <=> Tetrahydrofolate. 5-Methyltetrahydrofolate + L-Homocysteine <=> Tetrahydrofolate + L-Methionine (R00946, EC 2.1.1.13). Catalysed by 5-methyltetrahydrofolate--homocysteine methyltransferase: VCD_001233.
  Tetrahydrofolate <=> 5,10-Methylenetetrahydrofolate. [Protein]-S8-aminomethyldihydrolipoyllysine + Tetrahydrofolate <=> Dihydrolipoylprotein + 5,10-Methylenetetrahydrofolate + Ammonia (R04125, EC 2.1.2.10). Catalysed by glycine cleavage system T protein (aminomethyltransferase): VCD_000994.
  5,10-Methylenetetrahydrofolate <=> Dihydrofolate. dUMP + 5,10-Methylenetetrahydrofolate <=> Dihydrofolate + dTMP (R02101, EC 2.1.1.45). Catalysed by thymidylate synthase: VCD_003646.
  Dihydrofolate <=> Tetrahydrofolate. Tetrahydrofolate + NAD+ <=> Dihydrofolate + NADH + H+ (R00936, EC 1.5.1.3). Catalysed by dihydrofolate reductase: VCD_001166; dihydrofolate reductase (trimethoprim resistance protein): VCD_003671.
  Dihydrofolate <=> Tetrahydrofolate. Tetrahydrofolate + NADP+ <=> Dihydrofolate + NADPH + H+ (R00939, EC 1.5.1.3). Catalysed by dihydrofolate reductase: VCD_001166; dihydrofolate reductase (trimethoprim resistance protein): VCD_003671.
  5,10-Methylenetetrahydrofolate => 5-Methyltetrahydrofolate. 5-Methyltetrahydrofolate + NAD+ <=> 5,10-Methylenetetrahydrofolate + NADH + H+ (R07168, EC 1.5.1.54). Catalysed by methylenetetrahydrofolate reductase (NADH): VCD_001682.
  5,10-Methenyltetrahydrofolate => Folinic acid. Folinic acid <=> 5,10-Methenyltetrahydrofolate + H2O (R02300, EC 2.1.2.10). Catalysed by glycine cleavage system T protein (aminomethyltransferase): VCD_000994.
  Folinic acid => 5,10-Methenyltetrahydrofolate. ATP + Folinic acid + H+ <=> ADP + Orthophosphate + 5,10-Methenyltetrahydrofolate (R02301, EC 6.3.3.2). Catalysed by 5-formyltetrahydrofolate cyclo-ligase: VCD_001877.
  5,10-Methenyltetrahydrofolate => Tetrahydrofolate. 5'-Phosphoribosylglycinamide + 5,10-Methenyltetrahydrofolate + H2O <=> 5'-Phosphoribosyl-N-formylglycinamide + Tetrahydrofolate (R04326, EC 2.1.2.2). Catalysed by phosphoribosylglycinamide formyltransferase 1: VCD_002112.
  10-Formyltetrahydrofolate => Tetrahydrofolate. 10-Formyltetrahydrofolate + H2O <=> Formate + Tetrahydrofolate (R00944, EC 3.5.1.10). Catalysed by formyltetrahydrofolate deformylase: VCD_002376.
  10-Formyltetrahydrofolate <=> Tetrahydrofolate. 10-Formyltetrahydrofolate + 5'-Phosphoribosylglycinamide <=> Tetrahydrofolate + 5'-Phosphoribosyl-N-formylglycinamide (R04325, EC 2.1.2.2). Catalysed by phosphoribosylglycinamide formyltransferase 1: VCD_002112.
  10-Formyltetrahydrofolate <=> Tetrahydrofolate. 10-Formyltetrahydrofolate + 1-(5'-Phosphoribosyl)-5-amino-4-imidazolecarboxamide <=> Tetrahydrofolate + 1-(5'-Phosphoribosyl)-5-formamido-4-imidazolecarboxamide (R04560, EC 2.1.2.3). Catalysed by phosphoribosylaminoimidazolecarboxamide formyltransferase / IMP cyclohydrolase: VCD_001345.
  Folate => Tetrahydrofolate. Tetrahydrofolate + 2 NAD+ <=> Folate + 2 NADH + 2 H+ (R00937, EC 1.5.1.3). Catalysed by dihydrofolate reductase: VCD_001166; dihydrofolate reductase (trimethoprim resistance protein): VCD_003671.
  Folate => Tetrahydrofolate. Tetrahydrofolate + 2 NADP+ <=> Folate + 2 NADPH + 2 H+ (R00940, EC 1.5.1.3). Catalysed by dihydrofolate reductase: VCD_001166; dihydrofolate reductase (trimethoprim resistance protein): VCD_003671.
  Folate <=> Dihydrofolate. Dihydrofolate + NAD+ <=> Folate + NADH + H+ (R02235, EC 1.5.1.3). Catalysed by dihydrofolate reductase: VCD_001166; dihydrofolate reductase (trimethoprim resistance protein): VCD_003671.
  Folate <=> Dihydrofolate. Dihydrofolate + NADP+ <=> Folate + NADPH + H+ (R02236, EC 1.5.1.3). Catalysed by dihydrofolate reductase: VCD_001166; dihydrofolate reductase (trimethoprim resistance protein): VCD_003671.

Other genes on the map:
  VCD_000998: glycine dehydrogenase (decarboxylating) [K00281; EC 1.4.4.2]
  VCD_001725: dihydrolipoamide dehydrogenase [K00382; EC 1.8.1.4]
  VCD_001943: dihydrolipoamide dehydrogenase of pyruvate dehydrogenase complex [K00382; EC 1.8.1.4]
  VCD_000997: glycine cleavage system H protein [K02437]

Modules complete in this genome:
  C1-unit interconversion, prokaryotes (M00140)
  Glycine cleavage system (M00621)
